Porphyrin and chlorophyll metabolism in Prochlorococcus marinus str. MIT 9312
Subsystem of KBase model GCF_000012645.1, a genome-scale metabolic model of Prochlorococcus marinus str. MIT 9312. It holds 48 reactions and 36 genes.
The model file names no subsystems; reactions are grouped by the subsystem or pathway that their identifiers have in BiGG, VMH, KEGG or MetaCyc, so a group may be only a fragment of its pathway.

- 4 H+ + UroporphyrinogenI <=> 4 CO2 + CoproporphyrinogenI in the cytosol. Uroporphyrinogen I carboxy-lyase (EC 4.1.1.37), encoded by PMT9312_RS02995. KEGG R04972.
- S-Adenosyl-L-methionine + Precorrin 2 <=> S-Adenosyl-homocysteine + H+ + Precorrin 3A in the cytosol. S-Adenosyl-L-methionine:precorrin-4 C20-methyltransferase (EC 2.1.1.130), encoded by PMT9312_RS02000. KEGG R03948.
- S-Adenosyl-L-methionine + Cobalt-precorrin 4 <=> S-Adenosyl-homocysteine + H+ + Cobalt-precorrin 5 in the cytosol. cobalt-precorrin-4 methyltransferase (EC 2.1.1.133), encoded by PMT9312_RS02360. KEGG R05810.
- 2 S-Adenosyl-L-methionine + Precorrin 6B <=> CO2 + 2 S-Adenosyl-homocysteine + 2 H+ + Precorrin 8 in the cytosol. S-Adenosyl-L-methionine:1-precorrin-6Y C5,15-methyltransferase (C-12-decarboxylating) (EC 2.1.1.132), encoded by PMT9312_RS07045 or PMT9312_RS07045. KEGG R05149.
- S-Adenosyl-L-methionine + Precorrin 4 <=> S-Adenosyl-homocysteine + H+ + Precorrin 5 in the cytosol. S-adenosyl-L-methionine:precorrin-4 C11 methyltransferase (EC 2.1.1.133), encoded by PMT9312_RS02360. KEGG R05181.
- S-Adenosyl-L-methionine + Precorrin 3B <=> S-Adenosyl-homocysteine + 2 H+ + Precorrin 4 in the cytosol. S-Adenosyl-L-methionine:precorrin-3B C17-methyltransferase (EC 2.1.1.131), encoded by PMT9312_RS08325. KEGG R05180.
- S-Adenosyl-L-methionine + Cobalt-precorrin 3 <=> S-Adenosyl-homocysteine + Cobalt-precorrin 4 in the cytosol. precorrin-3B C17-methyltransferase (EC 2.1.1.131), encoded by PMT9312_RS08325. KEGG R05809.
- S-Adenosyl-L-methionine + Cobalt-precorrin 7 <=> CO2 + S-Adenosyl-homocysteine + Cobalt-precorrin 8 in the cytosol. S-adenosyl-L-methionine:precorrin-7 C15-methyltransferase (C-12-decarboxylating) (EC 2.1.1.196), encoded by PMT9312_RS07045. KEGG R07775.
- S-Adenosyl-L-methionine + Cobalt-precorrin 6B <=> S-Adenosyl-homocysteine + H+ + Cobalt-precorrin 7 in the cytosol. rxn07588 (EC 2.1.1.-, 2.1.1.132), encoded by PMT9312_RS07045. KEGG R07774.
- S-Adenosyl-L-methionine + Mg-protoporphyrin IX <=> S-Adenosyl-homocysteine + Mg-Protoporphyrin IX 13-monomethyl ester in the cytosol. S-adenosyl-L-methionine:magnesium-protoporphyrin-IX O-methyltransferase (EC 2.1.1.11), encoded by PMT9312_RS00860. KEGG R04237.
- NADPH + O2 + H+ + Mg-Protoporphyrin IX 13-monomethyl ester <=> H2O + NADP + 13(1)-Hydroxy-Mg-protoporphyrin IX 13-monomethyl ester in the cytosol. magnesium-protoporphyrin-IX 13-monomethyl ester,NADPH:oxygen oxidoreductase (hydroxylating) (EC 1.14.13.81), encoded by PMT9312_RS04895. KEGG R06265.
- NADPH + O2 + H+ + 13(1)-Hydroxy-Mg-protoporphyrin IX 13-monomethyl ester <=> 2 H2O + NADP + 13(1)-Oxo-Mg-protoporphyrin IX 13-monomethyl ester in the cytosol. magnesium-protoporphyrin-IX 13-monomethyl ester,NADPH:oxygen oxidoreductase (hydroxylating) (EC 1.14.13.81), encoded by PMT9312_RS04895. KEGG R06266.
- NADPH + O2 + 13(1)-Oxo-Mg-protoporphyrin IX 13-monomethyl ester <=> 2 H2O + NADP + Divinylprotochlorophyllide in the cytosol. magnesium-protoporphyrin-IX 13-monomethyl ester,NADPH:oxygen oxidoreductase (hydroxylating) (EC 1.14.13.81), encoded by PMT9312_RS04895. KEGG R06267.
- NADP + Divinyl chlorophyllide a <=> NADPH + H+ + Divinylprotochlorophyllide in the cytosol. chlorophyllide-a:NADP+ 7,8-oxidoreductase (EC 1.3.1.33), encoded by PMT9312_RS03250 and PMT9312_RS02785. KEGG R06286.
- 2 H+ + Cobalt-precorrin 8 <=> Cobyrinate in the cytosol. precorrin-8X methylmutase (EC 5.4.1.2, 5.4.99.60), encoded by PMT9312_RS08965. KEGG R05814.
- 3 H+ + Precorrin 8 <=> Hydrogenobyrinate in the cytosol. Precorrin 8X 11,12-methylmutase (EC 5.4.1.2, 5.4.99.61), encoded by PMT9312_RS08965. KEGG R05177.
- ATP + H+ + Cob(I)yrinate diamide <=> Triphosphate + Adenosyl cobyrinate diamide in the cytosol. ATP:cob(I)yrinic acid-a,c-diamide Cobeta-adenosyltransferase (EC 2.5.1.17), encoded by PMT9312_RS08560 and PMT9312_RS02690. KEGG R05220.
- ATP + H+ + Cobinamide <=> Triphosphate + Adenosyl cobinamide in the cytosol. ATP:cobinamide Cobeta-adenosyltransferase (EC 2.5.1.17), encoded by PMT9312_RS08560 and PMT9312_RS02690. KEGG R07268.
- ATP + 1-Aminopropan-2-ol + Adenosylcobyric acid <=> ADP + Phosphate + H+ + Adenosyl cobinamide in the cytosol. adenosylcobyric acid:(R)-1-aminopropan-2-ol ligase (ADP-forming) (EC 6.3.1.10), encoded by PMT9312_RS07300. KEGG R07302.
- ATP + Adenosyl cobinamide => ADP + H+ + Adenosyl cobinamide phosphate in the cytosol. Adenosyl cobinamide kinase (EC 2.7.1.156), no gene assigned. KEGG R05221.
- ATP + (R)-1-Aminopropan-2-yl phosphate + Adenosylcobyric acid <=> ADP + Phosphate + H+ + Adenosyl cobinamide phosphate in the cytosol. adenosylcobyric acid:(R)-1-aminopropan-2-yl phosphate ligase (EC 6.3.1.10), encoded by PMT9312_RS07300. KEGG R06529.
- GTP + Adenosyl cobinamide phosphate => PPi + H+ + Adenosylcobinamide-GDP in the cytosol. Adenosyl cobinamide phosphate guanyltransferase (EC 2.7.7.62), no gene assigned. KEGG R05222.
- alpha-Ribazole + Adenosylcobinamide-GDP <=> H+ + GMP + Calomide in the cytosol. Adenosylcobalamin 5'-phosphate synthase (EC 2.7.8.26), encoded by PMT9312_RS01375. KEGG R05223.
- 4 H2O + 4 ATP + 4 L-Glutamine + Adenosyl cobyrinate diamide <=> 4 ADP + 4 Phosphate + 4 L-Glutamate + 4 H+ + Adenosylcobyric acid in the cytosol. adenosylcobyric acid synthase (glutamine-hydrolysing) (EC 6.3.5.10), encoded by PMT9312_RS06505. KEGG R05225.
- ATP + L-Glutamate + tRNA-Glu => PPi + AMP + H+ + L-Glutamyl-tRNA-Glu in the cytosol. L-Glutamate:tRNA(Glu) ligase (AMP-forming) (EC 6.1.1.17, 6.1.1.24), encoded by PMT9312_RS02430. KEGG R05578.
- NADPH + H+ + L-Glutamyl-tRNA-Glu <=> NADP + L-Glutamate1-semialdehyde + tRNA-Glu in the cytosol. L-glutamate-semialdehyde: NADP+ oxidoreductase(L-glutamyl-tRNA(Glu)-forming) (EC 1.2.1.70), encoded by PMT9312_RS03980. KEGG R04109.
- 5-Aminolevulinate <=> L-Glutamate1-semialdehyde in the cytosol. (S)-4-Amino-5-oxopentanoate 4,5-aminomutase (EC 5.4.3.8), encoded by PMT9312_RS02495. KEGG R02272.
- 2 5-Aminolevulinate => 2 H2O + H+ + Porphobilinogen in the cytosol. 5-aminolevulinate hydro-lyase (adding 5-aminolevulinate and cyclizing; porphobilinogen-forming) (EC 4.2.1.24), encoded by PMT9312_RS01095. KEGG R00036.
- H2O + 4 Porphobilinogen => 4 NH3 + Hydroxymethylbilane in the cytosol. porphobilinogen:(4-[2-carboxyethyl]-3-[carboxymethyl]pyrrol-2-yl)methyltransferase (hydrolysing) (EC 2.5.1.61, 4.3.1.8), encoded by PMT9312_RS02555. KEGG R00084.
- Hydroxymethylbilane <=> H2O + UroporphyrinogenIII in the cytosol. Hydroxymethylbilane hydro-lyase(cyclizing) (EC 4.2.1.75), encoded by PMT9312_RS00585. KEGG R03165.
- 4 H+ + UroporphyrinogenIII <=> 4 CO2 + CoproporphyrinogenIII in the cytosol. Uroporphyrinogen-III carboxy-lyase (EC 4.1.1.37), encoded by PMT9312_RS02995. KEGG R03197.
- O2 + 2 H+ + CoproporphyrinogenIII <=> 2 H2O + 2 CO2 + ProtoporphyrinogenIX in the cytosol. Coproporphyrinogen:oxygen oxidoreductase(decarboxylating) (EC 1.3.3.3), encoded by PMT9312_RS07275 or PMT9312_RS08630. KEGG R03220.
- 3 O2 + 2 ProtoporphyrinogenIX => 6 H2O + 2 Protoporphyrin in the cytosol. Protoporphyrinogen-IX:oxygen oxidoreductase (EC 1.3.3.4), no gene assigned. KEGG R03222.
- H2O + ATP + Mg + Protoporphyrin <=> ADP + Phosphate + 3 H+ + Mg-protoporphyrin IX in the cytosol. Magnesium-protoporphyrin IX chelatase (EC 6.6.1.1), encoded by PMT9312_RS05490 or PMT9312_RS04960 or PMT9312_RS01470. KEGG R03877.
- Protoporphyrin + Fe2+ <=> Heme + 2 H+ in the cytosol. protoheme ferro-lyase (protoporphyrin-forming) (EC 4.99.1.1), encoded by PMT9312_RS02700. KEGG R00310.
- H2O + Heme + Farnesyldiphosphate <=> PPi + H+ + hemeO in the cytosol. protoheme IX farnesyltransferase (EC 2.5.1.-), encoded by PMT9312_RS02300. KEGG R07411.
- H+ + L-Threonine phosphate => CO2 + (R)-1-Aminopropan-2-yl phosphate in the cytosol. L-threonine-O-3-phosphate carboxy-lyase (EC 4.1.1.81), encoded by PMT9312_RS01010. KEGG R06530.
- Nicotinate ribonucleotide + Dimethylbenzimidazole <=> H+ + Niacin + alpha-Ribazole 5'-phosphate in the cytosol. Nicotinate-nucleotide:dimethylbenzimidazole phospho-D-ribosyltransferase (EC 2.4.2.21), encoded by PMT9312_RS02255. KEGG R04148.
- H2O + alpha-Ribazole 5'-phosphate => Phosphate + alpha-Ribazole in the cytosol. alpha-ribazole 5-phosphate phosphatase (EC 3.1.3.73), no gene assigned. KEGG R04594.
- NADP + Precorrin 6B <=> NADPH + H+ + Precorrin 6A in the cytosol. precorrin-6Y:NADP+ oxidoreductase (EC 1.3.1.54), encoded by PMT9312_RS02595. KEGG R05150.
- NADPH + H+ + Cobalt-precorrin 6 <=> NADP + Cobalt-precorrin 6B in the cytosol. precorrin-6A reductase (EC 1.3.1.54), encoded by PMT9312_RS02595. KEGG R05812.
- 2 H2O + 4 fe3 => O2 + 4 H+ + 4 Fe2+ in the cytosol. Fe(II):oxygen oxidoreductase (EC 1.16.3.1), no gene assigned. KEGG R00078.
- Sirohydrochlorin + Fe2+ => 2 H+ + Siroheme in the cytosol. S-Adenosyl-L-methionine:uroporphyrin-III C-methyltransferase (EC 4.99.1.4), no gene assigned. KEGG R02864.
- NAD + Precorrin 2 => NADH + 2 H+ + Sirohydrochlorin in the cytosol. S-Adenosyl-L-methionine:uroporphyrin-III C-methyltransferase (EC 1.3.1.76), no gene assigned. KEGG R03947.
- Co2+ + Sirohydrochlorin <=> 2 H+ + Cobalt-precorrin 2 in the cytosol. sirohydrochlorin cobalt-lyase (EC 4.99.1.3), encoded by PMT9312_RS03310. KEGG R05807.
- H2O + ATP + H+ + Protochlorophyllide <=> ADP + Phosphate + Chlorophyllide in the cytosol. ATP-dependent ferredoxin:protochlorophyllide-a 7,8-oxidoreductase (EC 1.18.-.-, 1.3.7.7), encoded by PMT9312_RS02800 or PMT9312_RS02795 or PMT9312_RS02790. KEGG R06282.
- H+ + Chlorophyllide + Phytyl diphosphate <=> PPi + Chlorophyll a in the cytosol. chlorophyllide-a:phytyl-diphosphate phytyltransferase (EC 2.5.1.62), encoded by PMT9312_RS02200. KEGG R06284.
- NADP + Chlorophyllide <=> NADPH + H+ + Protochlorophyllide in the cytosol. Chlorophyllide-a:NADP+ 7,8-oxidoreductase (EC 1.3.1.33), encoded by PMT9312_RS02785 and PMT9312_RS03250. KEGG R03845.

Genes: PMT9312_RS05490, PMT9312_RS04960, PMT9312_RS01470, PMT9312_RS02995, PMT9312_RS02800, PMT9312_RS02795, PMT9312_RS02790, PMT9312_RS02360, PMT9312_RS07300, PMT9312_RS02000, PMT9312_RS02555, PMT9312_RS00585, PMT9312_RS08560, PMT9312_RS02690, PMT9312_RS02200, PMT9312_RS02430, PMT9312_RS01095, PMT9312_RS01010, PMT9312_RS02495, PMT9312_RS06505, PMT9312_RS02785, PMT9312_RS03250, PMT9312_RS08965, PMT9312_RS04895, PMT9312_RS02300, PMT9312_RS07045, PMT9312_RS03310, PMT9312_RS07275, PMT9312_RS08630, PMT9312_RS01375, PMT9312_RS08325, PMT9312_RS02255, PMT9312_RS02595, PMT9312_RS03980, PMT9312_RS02700, PMT9312_RS00860